One subsystem of iSynCJ816_notyet (hongzhonglu/AlphaGEM), a genome-scale metabolic model of an organism or community that the file does not name: 3 reactions and 4 genes.
The model file names no subsystems; reactions are grouped by the subsystem or pathway that their identifiers have in BiGG, VMH, KEGG or MetaCyc, so a group may be only a fragment of its pathway.

reaction | equation | compartment | EC | gene rule | PMID
Methylglyoxal synthase | Dihydroxyacetone phosphate -> Methylglyoxal + Phosphate | cytosol | 4.2.3.3 | mgsA | -
Lactoylglutathione lyase | Reduced glutathione + Methylglyoxal <-> (R)-S-Lactoylglutathione | cytosol | 4.4.1.5 | gloA | -
Hydroxyacylglutathione hydrolase | H2O + (R)-S-Lactoylglutathione -> Reduced glutathione + H+ + D-Lactate | cytosol | 3.1.2.6 | gloB or SGL_RS08475 | -

Genes: mgsA, gloA, gloB, SGL_RS08475

Subsystem: Methylglyoxal Metabolism